phosphopantothenate biosynthesis I in an organism or community that the file does not name
Subsystem of MGYG000316747.gff (ParkinsonLab/ChickenGIT_modeling), a genome-scale metabolic model of an organism or community that the file does not name. It holds 3 reactions and 1 gene.

1. ATP:pantothenate 4'-phosphotransferase (rxn02128_c0), EC 2.7.1.33
   ATP + Pantetheine => H+ + ADP + Phosphopantetheine  (cytosol)
   Genes: MGYG000316747_2_2457_3224
   KEGG R02971; MetaNetX MNXR95885

2. ATP:pantothenate 4'-phosphotransferase (rxn03047_c0), EC 2.7.1.33
   ATP + N-Pantothenoylcysteine => H+ + ADP + (R)-4'-Phosphopantothenoyl-L-cysteine  (cytosol)
   Genes: MGYG000316747_2_2457_3224
   KEGG R04391; MetaNetX MNXR95866

3. ATP:pantothenate 4'-phosphotransferase (rxn12510_c0), EC 2.7.1.33
   ATP + PAN => H+ + ADP + 4-phosphopantothenate  (cytosol)
   Genes: MGYG000316747_2_2457_3224
   KEGG R03018; MetaNetX MNXR103050